A KEGG organism pathway
Organism: Streptomyces luteireticuli (Prokaryotes > Bacteria > Actinomycetota > Streptomyces) (part 2 of 3)
The steps and any description are KEGG's general ones. This genome's genes are matched to them by orthology.

## Reaction sequence 19
9. 3-Demethylubiquinol <=> Ubiquinol. S-Adenosyl-L-methionine + 3-Demethylubiquinol <=> S-Adenosyl-L-homocysteine + Ubiquinol (R12657, EC 2.1.1.64). Catalysed by 2-polyprenyl-6-hydroxyphenyl methylase / 3-demethylubiquinone-9 3-methyltransferase: AB8735_38555, AB8735_39245.

## Reaction sequence 20 (genes listed for only part of it)
1. L-Valine <=> 3-Methyl-2-oxobutanoic acid. Reaction R01214 (AB8735_08415, AB8735_26590), as in step 5 of reaction sequence 1.
2. 3-Methyl-2-oxobutanoic acid <=> 2-Dehydropantoate. 5,10-Methylenetetrahydrofolate + 3-Methyl-2-oxobutanoic acid + H2O <=> Tetrahydrofolate + 2-Dehydropantoate (R01226, EC 2.1.2.11). Catalysed by 3-methyl-2-oxobutanoate hydroxymethyltransferase: panB (AB8735_11910).
3. 2-Dehydropantoate <=> (R)-Pantoate. Reaction R02472. No gene is listed for this step.
4. New starting compound: L-Aspartate <=> beta-Alanine. L-Aspartate <=> beta-Alanine + CO2 (R00489, EC 4.1.1.11, 4.1.1.15). Catalysed by aspartate 1-decarboxylase: panD (AB8735_31105), panD (AB8735_32185); glutamate decarboxylase: AB8735_20945.
5. (R)-Pantoate + beta-Alanine <=> Pantothenate. ATP + (R)-Pantoate + beta-Alanine <=> AMP + Diphosphate + Pantothenate (R02473, EC 6.3.2.1). Catalysed by pantoate--beta-alanine ligase: panC (AB8735_21105).

## Reaction sequence 21 (genes listed for only part of it)
1. D-Glucose 1-phosphate <=> ADP-glucose. Reaction R00948. No gene is listed for this step.
2. ADP-glucose <=> Amylose. Reaction R02421. No gene is listed for this step.
3. Amylose <=> Starch (R02110, EC 2.4.1.18). Catalysed by 1,4-alpha-glucan branching enzyme: glgB (AB8735_26045).
4. Starch <=> Maltodextrin. Starch + n H2O <=> (n+1) Maltodextrin (R11261, EC 3.2.1.68). Catalysed by isoamylase: glgX (AB8735_01735), glgX (AB8735_26150), glgX (AB8735_28880).
5. Maltodextrin <=> 1-alpha-D-[(1->4)-alpha-D-Glucosyl](n-1)-alpha-D-glucopyranoside (R01824, EC 5.4.99.15). Catalysed by (1->4)-alpha-D-glucan 1-alpha-D-glucosylmutase: treY (AB8735_28875).
6. 1-alpha-D-[(1->4)-alpha-D-Glucosyl](n-1)-alpha-D-glucopyranoside <=> alpha,alpha-Trehalose. 1-alpha-D-[(1->4)-alpha-D-Glucosyl](n-1)-alpha-D-glucopyranoside + H2O <=> alpha,alpha-Trehalose + Maltodextrin (R11256, EC 3.2.1.141). Catalysed by maltooligosyltrehalose trehalohydrolase: treZ (AB8735_28865).

## Reaction sequence 22
1. Chorismate <=> Prephenate (R01715, EC 5.4.99.5). Catalysed by chorismate mutase: AB8735_10655; chorismate mutase: AB8735_22540, AB8735_37005.
2. Prephenate <=> Phenylpyruvate. Prephenate <=> Phenylpyruvate + H2O + CO2 (R01373, EC 4.2.1.51). Catalysed by prephenate dehydratase: pheA (AB8735_19925).
3. Phenylpyruvate <=> L-Phenylalanine. L-Phenylalanine + 2-Oxoglutarate <=> Phenylpyruvate + L-Glutamate (R00694, EC 2.6.1.1, 2.6.1.9). Catalysed by aspartate aminotransferase: AB8735_17735, AB8735_33160; histidinol-phosphate aminotransferase: cobC, AB8735_10850, hisC.

## Reaction sequence 23 (genes listed for only part of it)
1. L-Glutamate + L-Cysteine => gamma-L-Glutamyl-L-cysteine. ATP + L-Glutamate + L-Cysteine <=> ADP + Orthophosphate + gamma-L-Glutamyl-L-cysteine (R00894, EC 6.3.2.2). Catalysed by glutamate---cysteine ligase: egtA (AB8735_31640).
2. New starting compound: L-Histidine => Hercynine. L-Histidine + 3 S-Adenosyl-L-methionine + H+ <=> Hercynine + 3 S-Adenosyl-L-homocysteine (R01169, EC 2.1.1.44). Catalysed by L-histidine Nalpha-methyltransferase: egtD (AB8735_31625).
3. gamma-L-Glutamyl-L-cysteine + Hercynine => gamma-L-Glutamyl-S-(hercyn-2-yl)-L-cysteine S-oxide. Hercynine + gamma-L-Glutamyl-L-cysteine + Oxygen <=> gamma-L-Glutamyl-S-(hercyn-2-yl)-L-cysteine S-oxide + H2O (R11013, EC 1.14.99.50). Catalysed by gamma-glutamyl hercynylcysteine S-oxide synthase: egtB (AB8735_31635).
4. gamma-L-Glutamyl-S-(hercyn-2-yl)-L-cysteine S-oxide => S-(Hercyn-2-yl)-L-cysteine S-oxide. gamma-L-Glutamyl-S-(hercyn-2-yl)-L-cysteine S-oxide + H2O <=> S-(Hercyn-2-yl)-L-cysteine S-oxide + L-Glutamate (R11021, EC 3.5.1.118). Catalysed by gamma-glutamyl hercynylcysteine S-oxide hydrolase: egtC (AB8735_31630).
5. S-(Hercyn-2-yl)-L-cysteine S-oxide => Ergothioneine. Reaction R11023. No gene is listed for this step.

## Reaction sequence 24 (genes listed for only part of it)
1. dTDP-4-oxo-6-deoxy-D-glucose <=> dTDP-3,4-dioxo-2,6-dideoxy-D-glucose. dTDP-4-oxo-6-deoxy-D-glucose <=> dTDP-3,4-dioxo-2,6-dideoxy-D-glucose + H2O (R05518, EC 4.2.1.159). Catalysed by dTDP-4-dehydro-6-deoxy-alpha-D-glucopyranose 2,3-dehydratase: AB8735_31280.
2. dTDP-3,4-dioxo-2,6-dideoxy-D-glucose <=> dTDP-4-oxo-2,6-dideoxy-D-glucose. dTDP-3,4-dioxo-2,6-dideoxy-D-glucose + NADPH + H+ <=> dTDP-4-oxo-2,6-dideoxy-D-glucose + NADP+ (R05526, EC 1.1.1.384). Catalysed by dTDP-3,4-didehydro-2,6-dideoxy-alpha-D-glucose 3-reductase: AB8735_31285.
3. dTDP-4-oxo-2,6-dideoxy-D-glucose <=> dTDP-4-oxo-2,6-dideoxy-L-mannose. Reaction R08597. No gene is listed for this step.
4. dTDP-4-oxo-2,6-dideoxy-L-mannose <=> dTDP-L-olivose. Reaction R06434. No gene is listed for this step.

## Further reactions
  Squalene <=> (S)-2,3-Epoxysqualene. Squalene + Oxygen + [Reduced NADPH---hemoprotein reductase] <=> (S)-2,3-Epoxysqualene + [Oxidized NADPH---hemoprotein reductase] + H2O (R02874, EC 1.14.14.17). Catalysed by squalene monooxygenase: AB8735_00285.
  Malonyl-CoA <=> 3,5,7,9,11,13,15-Heptaoxo-hexadecanoyl-[acp]. 8 Malonyl-CoA + Acyl-carrier protein <=> 3,5,7,9,11,13,15-Heptaoxo-hexadecanoyl-[acp] + 8 CO2 + 8 CoA (R09258, EC 2.3.1.-). Catalysed by minimal PKS ketosynthase (KS/KS alpha): AB8735_28795; minimal PKS chain-length factor (CLF/KS beta): AB8735_28800.
  3,5,7,9,11,13,15-Heptaoxo-hexadecanoyl-[acp] <=> 7,9,12-Octaketide intermediate 1 (R09259). Catalysed by minimal PKS ketosynthase (KS/KS alpha): AB8735_28795; minimal PKS chain-length factor (CLF/KS beta): AB8735_28800.
  7,9,12-Octaketide intermediate 3 <=> Octaketide bicyclic intermediate. 7,9,12-Octaketide intermediate 3 <=> Octaketide bicyclic intermediate + H2O (R09305, EC 4.-.-.-). Catalysed by cyclase: AB8735_09390.
  Malonamoyl-[acyl-carrier protein] + Malonyl-CoA <=> 18-Carbamoyl-3,5,7,9,11,13,15,17-octaoxooctadecanoyl-[acp]. Malonamoyl-[acyl-carrier protein] + 8 Malonyl-CoA <=> 18-Carbamoyl-3,5,7,9,11,13,15,17-octaoxooctadecanoyl-[acp] + 8 CO2 + 8 CoA (R11516, EC 2.3.1.260). Catalysed by minimal PKS ketosynthase (KS/KS alpha): AB8735_28795; minimal PKS chain-length factor (CLF/KS beta): AB8735_28800.
  Malonyl-CoA <=> 3,5,7,9,11,13,15,17,19-Nonaoxo-eicosanoyl-[acp]. 10 Malonyl-CoA + Acyl-carrier protein <=> 3,5,7,9,11,13,15,17,19-Nonaoxo-eicosanoyl-[acp] + 10 CO2 + 10 CoA (R06643, EC 2.3.1.235, 2.3.1.-). Catalysed by minimal PKS ketosynthase (KS/KS alpha): AB8735_28795; minimal PKS chain-length factor (CLF/KS beta): AB8735_28800.
  OPC8-CoA <=> trans-2-Enoyl-OPC8-CoA. OPC8-CoA + FAD <=> trans-2-Enoyl-OPC8-CoA + FADH2 (R07888, EC 1.3.3.6). Catalysed by acyl-CoA oxidase: AB8735_02095.
  3-Oxo-OPC8-CoA <=> OPC6-CoA. OPC6-CoA + Acetyl-CoA <=> CoA + 3-Oxo-OPC8-CoA (R07891, EC 2.3.1.16). Catalysed by acetyl-CoA acyltransferase: AB8735_28550.
  OPC6-CoA <=> trans-2-Enoyl-OPC6-CoA. OPC6-CoA + FAD <=> trans-2-Enoyl-OPC6-CoA + FADH2 (R07892, EC 1.3.3.6). Catalysed by acyl-CoA oxidase: AB8735_02095.
  3-Oxo-OPC6-CoA <=> OPC4-CoA. OPC4-CoA + Acetyl-CoA <=> CoA + 3-Oxo-OPC6-CoA (R07895, EC 2.3.1.16). Catalysed by acetyl-CoA acyltransferase: AB8735_28550.
  OPC4-CoA <=> trans-2-Enoyl-OPC4-CoA. OPC4-CoA + FAD <=> trans-2-Enoyl-OPC4-CoA + FADH2 (R07896, EC 1.3.3.6). Catalysed by acyl-CoA oxidase: AB8735_02095.
  3-Oxo-OPC4-CoA <=> (+)-7-Isojasmonic acid CoA. (+)-7-Isojasmonic acid CoA + Acetyl-CoA <=> CoA + 3-Oxo-OPC4-CoA (R07899, EC 2.3.1.16). Catalysed by acetyl-CoA acyltransferase: AB8735_28550.
  Geranylgeranyl diphosphate <=> Prephytoene diphosphate. 2 Geranylgeranyl diphosphate <=> Diphosphate + Prephytoene diphosphate (R02065, EC 2.5.1.32). Catalysed by 15-cis-phytoene synthase: hpnD (AB8735_30410), AB8735_33285.
  Prephytoene diphosphate <=> 15-cis-Phytoene. Prephytoene diphosphate <=> Diphosphate + 15-cis-Phytoene (R04218, EC 2.5.1.32). Catalysed by 15-cis-phytoene synthase: hpnD, AB8735_33285.
  trans-Anhydromevalonate 5-phosphate <=> Isopentenyl phosphate. trans-Anhydromevalonate 5-phosphate <=> Isopentenyl phosphate + CO2 (R12895, EC 4.1.1.126). Catalysed by flavin prenyltransferase: AB8735_18140.
  Chorismate <=> Isochorismate (R01717, EC 5.4.4.2). Catalysed by isochorismate synthase: dhbC (AB8735_29950).
  alpha-D-Sedoheptulopyranose 7-phosphate <=> 2-epi-5-epi-Valiolone. alpha-D-Sedoheptulopyranose 7-phosphate <=> 2-epi-5-epi-Valiolone + Orthophosphate (R10937, EC 4.2.3.152). Catalysed by 2-epi-5-epi-valiolone synthase: AB8735_04290.
  Demethylmenaquinol <=> Menaquinol. Demethylmenaquinol + S-Adenosyl-L-methionine <=> Menaquinol + S-Adenosyl-L-homocysteine (R09736, EC 2.1.1.163). Catalysed by demethylmenaquinone methyltransferase / 2-methoxy-6-polyprenyl-1,4-benzoquinol methylase: AB8735_18065.
  D-Fructose 6-phosphate <=> D-Mannose 6-phosphate. D-Mannose 6-phosphate <=> D-Fructose 6-phosphate (R00772, EC 5.3.1.8). Catalysed by mannose-6-phosphate isomerase: manA (AB8735_15950).
  D-Mannose 6-phosphate <=> D-Mannose 1-phosphate (R01818, EC 5.4.2.8). Catalysed by phosphomannomutase: AB8735_15965, AB8735_23275; mannose-1-phosphate guanylyltransferase / phosphomannomutase: AB8735_07455.
  D-Mannose 1-phosphate <=> GDP-mannose. GTP + D-Mannose 1-phosphate <=> Diphosphate + GDP-mannose (R00885, EC 2.7.7.13). Catalysed by mannose-1-phosphate guanylyltransferase: AB8735_15830, AB8735_16015; mannose-1-phosphate guanylyltransferase / phosphomannomutase: AB8735_07455.
  trans,trans-Farnesyl diphosphate <=> Pentalenene. trans,trans-Farnesyl diphosphate <=> Pentalenene + Diphosphate (R02305, EC 4.2.3.7). Catalysed by pentalenene synthase: AB8735_31440.
  Pentalenene <=> Pentalen-13-al. Pentalenene + 4 Reduced ferredoxin + 4 H+ + 2 Oxygen <=> Pentalen-13-al + 4 Oxidized ferredoxin + 3 H2O (R09814, EC 1.14.15.32). Catalysed by pentalenene oxygenase: AB8735_37320.
  Anthraniloyl-CoA <=> 2-Methylquinolin-4-ol. Anthraniloyl-CoA + 2 Malonyl-CoA <=> 2-Methylquinolin-4-ol + 3 CO2 + 3 CoA (R12049, EC 2.3.1.-). Catalysed by acyl carrier protein: AB8735_04550, AB8735_04825, AB8735_05295, AB8735_06255, AB8735_11550, AB8735_13480, AB8735_30800, AB8735_33230, AB8735_34600.
  Indoleglycerol phosphate <=> Indole. Indoleglycerol phosphate <=> Indole + D-Glyceraldehyde 3-phosphate (R02340, EC 4.2.1.20). Catalysed by tryptophan synthase alpha chain: trpA; tryptophan synthase beta chain: trpB; tryptophan synthase beta chain: AB8735_04610.
  L-Methionine <=> S-Adenosyl-L-methionine. Orthophosphate + Diphosphate + S-Adenosyl-L-methionine <=> ATP + L-Methionine + H2O (R00177, EC 2.5.1.6). Catalysed by S-adenosylmethionine synthetase: AB8735_01545, metK (AB8735_08065).
  L-4-Hydroxyphenylglycine + L-Arginine + L-Serine <=> Nocardicin G. 5 ATP + 3 L-4-Hydroxyphenylglycine + L-Arginine + L-Serine + H2O <=> 5 AMP + 5 Diphosphate + Nocardicin G + L-4-Hydroxyphenylglycyl-L-arginine (R10880). Catalysed by MbtH protein: AB8735_03810, AB8735_34790.
  IPA imine <=> Chromopyrrolate. 2 IPA imine <=> Chromopyrrolate (R11120). Catalysed by chromopyrrolic acid synthase: AB8735_30170.
  Chromopyrrolate <=> K-252c. Chromopyrrolate + 2 Oxygen + 2 NADH + 3 H+ <=> K-252c + 2 CO2 + 3 H2O + 2 NAD+ (R11121, EC 1.13.12.-). Catalysed by flavin-dependent monooxygenase StaC: AB8735_30165.
  Octaketide bicyclic intermediate <=> (S)-Chiral alcohol. Octaketide bicyclic intermediate + NADPH + H+ <=> (S)-Chiral alcohol + NADP+ (R09306, EC 1.1.1.-). Catalysed by ketoreductase RED1: AB8735_30595, AB8735_34875.
  (S)-Chiral alcohol <=> (S)-Hemiketal (R09307). Catalysed by ketoreductase RED1: AB8735_30595, AB8735_34875.
  (S)-Hemiketal <=> (S)-DNPA. (S)-Hemiketal <=> (S)-DNPA + H2O (R09308, EC 4.2.1.-). Catalysed by ketoreductase RED1: AB8735_30595, AB8735_34875.
  L-Aspartate <=> (2S)-2-Nitrobutanedioate. L-Aspartate + 3 NADPH + 3 H+ + 3 Oxygen <=> (2S)-2-Nitrobutanedioate + 3 NADP+ + 4 H2O (R12907, EC 1.14.13.248). Catalysed by L-aspartate N-monooxygenase (nitrosuccinate-forming): AB8735_06220, AB8735_18050, AB8735_34620.
  (2S)-2-Nitrobutanedioate <=> Nitrite. (2S)-2-Nitrobutanedioate <=> Fumarate + Nitrite (R12947, EC 4.3.99.5). Catalysed by nitrosuccinate lyase: AB8735_18045.
  2-Hydroxy-5-methyl-1-naphthoate <=> 2,7-Dihydroxy-5-methyl-1-naphthoate. 2-Hydroxy-5-methyl-1-naphthoate + 2 Reduced ferredoxin + 2 H+ + Oxygen <=> 2,7-Dihydroxy-5-methyl-1-naphthoate + 2 Oxidized ferredoxin + H2O (R10796, EC 1.14.15.31). Catalysed by 2-hydroxy-5-methyl-1-naphthoate 7-hydroxylase: AB8735_16960, AB8735_28100.
  L-Lysine <=> N6-Hydroxy-L-lysine. L-Lysine + Oxygen + NADPH + H+ <=> N6-Hydroxy-L-lysine + NADP+ + H2O (R00448, EC 1.14.13.59). Catalysed by lysine N6-hydroxylase: AB8735_03860.
  Fe-coproporphyrin III <=> Heme. Fe-coproporphyrin III + 2 S-Adenosyl-L-methionine <=> Heme + 2 CO2 + 2 5'-Deoxyadenosine + 2 L-Methionine (R12002, EC 1.3.98.6). Catalysed by AdoMet-dependent heme synthase: AB8735_01070, AB8735_39255.
  Fe-coproporphyrin III <=> Heme. Fe-coproporphyrin III + 2 Hydrogen peroxide <=> Heme + 2 CO2 + 4 H2O (R11522, EC 1.3.98.5). Catalysed by hydrogen peroxide-dependent heme synthase: hemQ (AB8735_28600).
  L-Arogenate <=> L-Phenylalanine. L-Arogenate <=> L-Phenylalanine + H2O + CO2 (R00691, EC 4.2.1.51). Catalysed by prephenate dehydratase: pheA.
  Cadaverine => N-Hydroxycadaverine. Cadaverine + FADH2 + Oxygen <=> N-Hydroxycadaverine + FAD + H2O (R13598, EC 1.14.13.-). Catalysed by putrescine/cadaverine/1,3-diaminopropane N-hydroxylase: AB8735_10640.
  trans,trans-Farnesyl diphosphate <=> di-trans,poly-cis-Undecaprenyl diphosphate. trans,trans-Farnesyl diphosphate + 8 Isopentenyl diphosphate <=> di-trans,poly-cis-Undecaprenyl diphosphate + 8 Diphosphate (R06447, EC 2.5.1.31). Catalysed by undecaprenyl diphosphate synthase: AB8735_13870.
  trans,trans-Farnesyl diphosphate <=> (1E,4S,5E,7R)-Germacra-1(10),5-dien-11-ol. trans,trans-Farnesyl diphosphate + H2O <=> (1E,4S,5E,7R)-Germacra-1(10),5-dien-11-ol + Diphosphate (R07647, EC 4.2.3.22). Catalysed by germacradienol/geosmin synthase: AB8735_03405.
  (1E,4S,5E,7R)-Germacra-1(10),5-dien-11-ol <=> Geosmin. (1E,4S,5E,7R)-Germacra-1(10),5-dien-11-ol + H2O <=> Geosmin + Acetone (R09487, EC 4.1.99.16). Catalysed by germacradienol/geosmin synthase: AB8735_03405.
  Acyl-carrier protein + Malonyl-CoA <=> Malonyl-[acyl-carrier protein]. Malonyl-CoA + Acyl-carrier protein <=> CoA + Malonyl-[acyl-carrier protein] (R01626, EC 2.3.1.39). Catalysed by [acyl-carrier-protein] S-malonyltransferase: AB8735_05285, AB8735_05655, AB8735_13470.
  Ultra-long-chain mono-unsaturated trans-2-enoyl-[acyl-carrier protein] <=> Ultra-long-chain mono-unsaturated acyl-[acyl-carrier protein]. Ultra-long-chain mono-unsaturated acyl-[acyl-carrier protein] + NAD+ <=> Ultra-long-chain mono-unsaturated trans-2-enoyl-[acyl-carrier protein] + NADH + H+ (R13269, EC 1.3.1.118). Catalysed by meromycolic acid enoyl-[acyl-carrier protein] reductase: fabI (AB8735_06270), fabI (AB8735_09905).
  Ultra-long-chain di-unsaturated trans-2-enoyl-[acyl-carrier protein] <=> Ultra-long-chain di-unsaturated acyl-[acyl-carrier protein]. Ultra-long-chain di-unsaturated acyl-[acyl-carrier protein] + NAD+ <=> Ultra-long-chain di-unsaturated trans-2-enoyl-[acyl-carrier protein] + NADH + H+ (R13273, EC 1.3.1.118). Catalysed by meromycolic acid enoyl-[acyl-carrier protein] reductase: fabI.
  Propanoyl-CoA + Malonyl-CoA <=> 3,5,7,9,11,13,15,17,19-Nonaoxo-henicosanoyl-[acp]. Propanoyl-CoA + 9 Malonyl-CoA + Acyl-carrier protein <=> 3,5,7,9,11,13,15,17,19-Nonaoxo-henicosanoyl-[acp] + 9 CO2 + 9 CoA (R06644, EC 2.3.1.-). Catalysed by minimal PKS ketosynthase (KS/KS alpha): AB8735_28795; minimal PKS chain-length factor (CLF/KS beta): AB8735_28800.
  Acetyl-CoA <=> Malonyl-CoA. ATP + Acetyl-CoA + HCO3- <=> ADP + Orthophosphate + Malonyl-CoA (R00742, EC 6.4.1.2). Catalysed by acetyl-CoA/propionyl-CoA/long-chain acyl-CoA carboxylase, biotin carboxylase, biotin carboxyl carrier protein: AB8735_23305.
  Acetaldehyde <=> Acetate. Acetaldehyde + NAD+ + H2O <=> Acetate + NADH + H+ (R00710, EC 1.2.1.3). Catalysed by aldehyde dehydrogenase (NAD+): AB8735_20930, AB8735_23180.
  Acetate <=> Acetyl-CoA. ATP + Acetate + CoA <=> AMP + Diphosphate + Acetyl-CoA (R00235, EC 6.2.1.1). Catalysed by acetyl-CoA synthetase: acs (AB8735_20620), AB8735_29285.
  Propanoyl-CoA + Acetyl-CoA <=> 2-Methylacetoacetyl-CoA. Propanoyl-CoA + Acetyl-CoA <=> CoA + 2-Methylacetoacetyl-CoA (R00927, EC 2.3.1.16). Catalysed by acetyl-CoA acyltransferase: AB8735_28550.
  cis-beta-D-Glucosyl-2-hydroxycinnamate <=> cis-2-Hydroxycinnamate. cis-beta-D-Glucosyl-2-hydroxycinnamate + H2O <=> cis-2-Hydroxycinnamate + D-Glucose (R04998, EC 3.2.1.21). Catalysed by beta-glucosidase: AB8735_09155, AB8735_34570; beta-glucosidase: AB8735_15060.
  Acetaldehyde <=> Acetate. Acetaldehyde + NADP+ + H2O <=> Acetate + NADPH + H+ (R00711, EC 1.2.1.-). Catalysed by aldehyde dehydrogenase: AB8735_07770.
  Malonyl-CoA <=> Dodecanoyl-[acyl-carrier protein]. Malonyl-CoA + Acetyl-CoA <=> Dodecanoyl-[acyl-carrier protein] (R11671). Catalysed by 3-oxoacyl-[acyl-carrier protein] reductase: AB8735_04030, AB8735_04490, fabG (AB8735_05290), fabG (AB8735_06260), fabG (AB8735_07325), fabG (AB8735_09910), AB8735_29315, fabG (AB8735_30805); [acyl-carrier-protein] S-malonyltransferase: AB8735_05285, AB8735_05655, AB8735_13470.
  L-Aspartate <=> Oxaloacetate. L-Aspartate + 2-Oxoglutarate <=> Oxaloacetate + L-Glutamate (R00355, EC 2.6.1.1). Catalysed by aspartate aminotransferase: AB8735_17735, AB8735_33160.
  Phosphoenolpyruvate + Glycerone <=> Pyruvate + Glycerone phosphate (R01012, EC 2.7.1.121). Catalysed by phosphoenolpyruvate---glycerone phosphotransferase subunit DhaK: dhaK (AB8735_06790).
  Glycerone phosphate <=> sn-Glycerol 1-phosphate. sn-Glycerol 1-phosphate + NAD+ <=> Glycerone phosphate + NADH + H+ (R05679, EC 1.1.1.261). Catalysed by glycerol-1-phosphate dehydrogenase [NAD(P)+]: AB8735_30380.
  3-(O-Geranylgeranyl)-sn-glycerol 1-phosphate <=> 2,3-Bis-(O-geranylgeranyl)-sn-glycerol 1-phosphate. Geranylgeranyl diphosphate + 3-(O-Geranylgeranyl)-sn-glycerol 1-phosphate <=> Diphosphate + 2,3-Bis-(O-geranylgeranyl)-sn-glycerol 1-phosphate (R04520, EC 2.5.1.42). Catalysed by geranylgeranylglycerol-phosphate geranylgeranyltransferase: AB8735_02625.
  Glycerone phosphate <=> sn-Glycerol 1-phosphate. sn-Glycerol 1-phosphate + NADP+ <=> Glycerone phosphate + NADPH + H+ (R05680, EC 1.1.1.261). Catalysed by glycerol-1-phosphate dehydrogenase [NAD(P)+]: AB8735_30380.
  Pyruvate <=> Phosphoenolpyruvate. ATP + Pyruvate <=> ADP + Phosphoenolpyruvate (R00200, EC 2.7.1.40). Catalysed by pyruvate kinase: pyk (AB8735_10625), pyk (AB8735_25870).
  Pyruvate <=> Acetyl-CoA. Pyruvate + CoA + NAD+ <=> Acetyl-CoA + CO2 + NADH + H+ (R00209, EC 1.2.1.104). Catalysed by pyruvate dehydrogenase E1 component: aceE (AB8735_07760), aceE (AB8735_13415), AB8735_34970; dihydrolipoyl dehydrogenase: lpdA; pyruvate dehydrogenase E2 component (dihydrolipoyllysine-residue acetyltransferase): sucB (AB8735_11440).
  Pyruvate <=> Acetyl-CoA. 2 Reduced ferredoxin + Acetyl-CoA + CO2 + 2 H+ <=> 2 Oxidized ferredoxin + Pyruvate + CoA (R01196, EC 1.2.7.11). Catalysed by 2-oxoglutarate/2-oxoacid ferredoxin oxidoreductase subunit alpha: AB8735_17910; 2-oxoglutarate/2-oxoacid ferredoxin oxidoreductase subunit beta: AB8735_17915.
  Oxaloacetate <=> Phosphoenolpyruvate. GTP + Oxaloacetate <=> GDP + Phosphoenolpyruvate + CO2 (R00431, EC 4.1.1.32). Catalysed by phosphoenolpyruvate carboxykinase (GTP): AB8735_23505.
  Oxaloacetate <=> Phosphoenolpyruvate. ITP + Oxaloacetate <=> IDP + Phosphoenolpyruvate + CO2 (R00726, EC 4.1.1.32). Catalysed by phosphoenolpyruvate carboxykinase (GTP): AB8735_23505.
  4-Coumarate <=> 4-Hydroxystyrene. 4-Coumarate <=> 4-Hydroxystyrene + CO2 (R02952, EC 4.1.1.102). Catalysed by flavin prenyltransferase: AB8735_18140.
  Dopamine <=> 3,4-Dihydroxyphenylacetaldehyde. Dopamine + H2O + Oxygen <=> 3,4-Dihydroxyphenylacetaldehyde + Ammonia + Hydrogen peroxide (R04300, EC 1.4.3.4). Catalysed by monoamine oxidase: AB8735_10725, AB8735_30175.
  Chlorobiocic acid <=> Novclobiocin 105. Chlorobiocic acid + dTDP-5-dimethyl-L-lyxose <=> Novclobiocin 105 + dTDP (R06773). Catalysed by L-demethylnoviosyl transferase: AB8735_31255.
  Novobiocic acid <=> Demethyldecarbamoylnovobiocin. Novobiocic acid + dTDP-5-dimethyl-L-lyxose <=> Demethyldecarbamoylnovobiocin + dTDP (R06770, EC 2.4.1.302). Catalysed by L-demethylnoviosyl transferase: AB8735_31255.
  L-Tyrosine <=> 3-(4-Hydroxyphenyl)pyruvate. L-Tyrosine + 2-Oxoglutarate <=> 3-(4-Hydroxyphenyl)pyruvate + L-Glutamate (R00734, EC 2.6.1.1, 2.6.1.9). Catalysed by aspartate aminotransferase: AB8735_17735, AB8735_33160; histidinol-phosphate aminotransferase: cobC, AB8735_10850, hisC.
  Coumermic acid <=> Coumermycin D. Coumermic acid + 2 dTDP-5-dimethyl-L-lyxose + 2 S-Adenosyl-L-methionine <=> Coumermycin D + 2 dTDP + 2 S-Adenosyl-L-homocysteine (R06767). Catalysed by L-demethylnoviosyl transferase: AB8735_31255.
  L-Tyrosine <=> 3,4-Dihydroxy-L-phenylalanine. L-Tyrosine + Hydrogen peroxide <=> 3,4-Dihydroxy-L-phenylalanine + H2O (R12611, EC 1.11.2.6). Catalysed by L-tyrosine peroxygenase: AB8735_03835, AB8735_05375.
  Isopentenyl diphosphate + Geranyl diphosphate <=> 2-cis,6-trans-Farnesyl diphosphate. Geranyl diphosphate + Isopentenyl diphosphate <=> 2-cis,6-trans-Farnesyl diphosphate + Diphosphate (R08528, EC 2.5.1.68). Catalysed by short-chain Z-isoprenyl diphosphate synthase: AB8735_23740, uppS (AB8735_31445).
  Dimethylallyl diphosphate <=> tRNA containing 6-isopentenyladenosine. Dimethylallyl diphosphate + tRNA adenine <=> Diphosphate + tRNA containing 6-isopentenyladenosine (R01122, EC 2.5.1.75). Catalysed by tRNA dimethylallyltransferase: miaA (AB8735_27620).
  Dimethylallyl diphosphate <=> 1-Hydroxy-2-methyl-2-butenyl 4-diphosphate. Dimethylallyl diphosphate + 2 Oxidized ferredoxin + H2O <=> 1-Hydroxy-2-methyl-2-butenyl 4-diphosphate + 2 Reduced ferredoxin + 2 H+ (R08210, EC 1.17.7.4). Catalysed by 4-hydroxy-3-methylbut-2-en-1-yl diphosphate reductase: AB8735_23940, ispH.
  Chorismate <=> 3-[(1-Carboxyvinyl)oxy]benzoate. Chorismate <=> 3-[(1-Carboxyvinyl)oxy]benzoate + H2O (R10666, EC 4.2.1.151). Catalysed by chorismate dehydratase: AB8735_18095.
  3-[(1-Carboxyvinyl)oxy]benzoate <=> 6-Amino-6-deoxyfutalosine. S-Adenosyl-L-methionine + 3-[(1-Carboxyvinyl)oxy]benzoate + H2O <=> 6-Amino-6-deoxyfutalosine + L-Methionine + HCO3- (R10667, EC 2.5.1.120). Catalysed by aminodeoxyfutalosine synthase: mqnE (AB8735_18125).
  Dehypoxanthine futalosine <=> Cyclic dehypoxanthine futalosine. Dehypoxanthine futalosine + S-Adenosyl-L-methionine <=> Cyclic dehypoxanthine futalosine + 5'-Deoxyadenosine + L-Methionine (R08588, EC 1.21.98.1). Catalysed by cyclic dehypoxanthinyl futalosine synthase: mqnC (AB8735_18080).
  Cyclic dehypoxanthine futalosine <=> 1,4-Dihydroxy-6-naphthoate. Cyclic dehypoxanthine futalosine <=> 1,4-Dihydroxy-6-naphthoate + Glycerone (R08589, EC 4.1.99.29). Catalysed by 5,8-dihydroxy-2-naphthoate synthase: AB8735_22185.
  Menaquinone <=> Menaquinol. Menaquinone + H+ + NADH <=> Menaquinol + NAD+ (R02964, EC 1.6.5.2). Catalysed by NAD(P)H dehydrogenase (quinone): wrbA (AB8735_28070).
  6-Amino-6-deoxyfutalosine <=> Futalosine. 6-Amino-6-deoxyfutalosine + H2O <=> Futalosine + Ammonia (R10695, EC 3.5.4.40). Catalysed by aminodeoxyfutalosine deaminase: AB8735_27120.
  Futalosine <=> Dehypoxanthine futalosine. Futalosine + H2O <=> Dehypoxanthine futalosine + Hypoxanthine (R08587, EC 3.2.2.26). Catalysed by futalosine hydrolase: AB8735_22190.
  (1R,6R)-1,4,5,5a,6,9-Hexahydrophenazine-1,6-dicarboxylate <=> (1R,10aS)-1,4,10,10a-Tetrahydrophenazine-1,6-dicarboxylate. (1R,6R)-1,4,5,5a,6,9-Hexahydrophenazine-1,6-dicarboxylate + Oxygen <=> (1R,10aS)-1,4,10,10a-Tetrahydrophenazine-1,6-dicarboxylate + Hydrogen peroxide (R11489, EC 1.10.3.16). Catalysed by dihydrophenazinedicarboxylate synthase: phzG.
  (1R,10aS)-1,4,10,10a-Tetrahydrophenazine-1,6-dicarboxylate <=> (5aS)-5,5a-Dihydrophenazine-1,6-dicarboxylate. (1R,10aS)-1,4,10,10a-Tetrahydrophenazine-1,6-dicarboxylate + Oxygen <=> (5aS)-5,5a-Dihydrophenazine-1,6-dicarboxylate + Hydrogen peroxide (R11490, EC 1.10.3.16). Catalysed by dihydrophenazinedicarboxylate synthase: phzG.
  Phenazine-1-carboxylate <=> 1-Hydroxyphenazine. Phenazine-1-carboxylate + NADH + Oxygen + H+ <=> 1-Hydroxyphenazine + NAD+ + CO2 + H2O (R11578, EC 1.14.13.218). Catalysed by 5-methylphenazine-1-carboxylate 1-monooxygenase: AB8735_05220, AB8735_24835, AB8735_29870, AB8735_33325.
  (2S,3S)-2,3-Dihydro-2,3-dihydroxybenzoate <=> 2,3-Dihydroxybenzoate. (2S,3S)-2,3-Dihydro-2,3-dihydroxybenzoate + NAD+ <=> 2,3-Dihydroxybenzoate + NADH + H+ (R01505, EC 1.3.1.28). Catalysed by 2,3-dihydro-2,3-dihydroxybenzoate dehydrogenase: AB8735_06265, AB8735_29945, AB8735_31230.
  2,3-Dihydroxybenzoate <=> Enterochelin. 6 ATP + 3 2,3-Dihydroxybenzoate + 3 L-Serine <=> Enterochelin + 6 AMP + 6 Diphosphate (R07644, EC 6.3.2.14). Catalysed by enterobactin synthetase component D / holo-[acyl-carrier protein] synthase: AB8735_14775; 2,3-dihydroxybenzoate---[aryl-carrier protein] ligase: AB8735_29955.
  Phylloquinol <=> Phylloquinone. Phylloquinone + NADH + H+ <=> Phylloquinol + NAD+ (R03816, EC 1.6.5.2). Catalysed by NAD(P)H dehydrogenase (quinone): wrbA.
  L-Valine <=> 3-Methyl-2-oxobutanoic acid. L-Valine + Pyruvate <=> 3-Methyl-2-oxobutanoic acid + L-Alanine (R01215, EC 2.6.1.66). Catalysed by alanine-synthesizing transaminase: AB8735_23515.
  L-Valine <=> 3-Methyl-2-oxobutanoic acid. L-Valine + H2O + NAD+ <=> 3-Methyl-2-oxobutanoic acid + Ammonia + NADH + H+ (R01434, EC 1.4.1.23). Catalysed by valine dehydrogenase (NAD+): AB8735_18600.
  2-Oxoglutarate <=> Succinyl-CoA. 2 Reduced ferredoxin + Succinyl-CoA + CO2 + 2 H+ <=> 2 Oxidized ferredoxin + 2-Oxoglutarate + CoA (R01197, EC 1.2.7.11, 1.2.7.3). Catalysed by 2-oxoglutarate/2-oxoacid ferredoxin oxidoreductase subunit alpha: AB8735_17910; 2-oxoglutarate/2-oxoacid ferredoxin oxidoreductase subunit beta: AB8735_17915.
  2-Oxoglutarate <=> Succinyl-CoA. 2-Oxoglutarate + CoA + NAD+ <=> Succinyl-CoA + CO2 + NADH + H+ (R08549, EC 1.2.1.105). Catalysed by dihydrolipoyl dehydrogenase: lpdA; multifunctional 2-oxoglutarate metabolism enzyme: AB8735_25270.
  L-Glutamate <=> 2-Oxoglutarate. 2 L-Glutamate + NADP+ <=> L-Glutamine + 2-Oxoglutarate + NADPH + H+ (R00114, EC 1.4.1.13). Catalysed by glutamate synthase (NADPH) large chain: gltB (AB8735_10745); glutamate synthase (NADPH) small chain: AB8735_10740.
  L-Glutamate <=> L-Glutamyl 5-phosphate. ATP + L-Glutamate <=> ADP + L-Glutamyl 5-phosphate (R00239, EC 2.7.2.11). Catalysed by glutamate 5-kinase: proB (AB8735_14160).
  L-Glutamate <=> N-Acetyl-L-glutamate. Acetyl-CoA + L-Glutamate <=> CoA + N-Acetyl-L-glutamate (R00259, EC 2.3.1.1). Catalysed by amino-acid N-acetyltransferase: AB8735_21140; glutamate N-acetyltransferase / amino-acid N-acetyltransferase: argJ (AB8735_08650), argJ (AB8735_34750); N-acetylglutamate synthase: AB8735_24205.
  N-Acetyl-L-glutamate <=> N-Acetyl-L-glutamate 5-phosphate. ATP + N-Acetyl-L-glutamate <=> ADP + N-Acetyl-L-glutamate 5-phosphate (R02649, EC 2.7.2.8). Catalysed by acetylglutamate kinase: argB (AB8735_08645), argB (AB8735_34755).
  L-Glutamate + L-Aspartate 4-semialdehyde <=> 2-Oxoglutarate + L-2,4-Diaminobutanoate (R06977, EC 2.6.1.76). Catalysed by diaminobutyrate-2-oxoglutarate transaminase: AB8735_02895, AB8735_27655.
  Links L-2,4-Diaminobutanoate and 1,3-Diaminopropane. L-2,4-Diaminobutanoate <=> 1,3-Diaminopropane + CO2 (R07650, EC 4.1.1.86). Catalysed by L-2,4-diaminobutyrate decarboxylase: AB8735_05370.
  Uroporphyrinogen I <=> Coproporphyrinogen I. Uroporphyrinogen I <=> Coproporphyrinogen I + 4 CO2 (R04972, EC 4.1.1.37). Catalysed by uroporphyrinogen decarboxylase: hemE.
  Coproporphyrinogen III <=> Coproporphyrin III. Coproporphyrinogen III + 3 Oxygen <=> Coproporphyrin III + 3 Hydrogen peroxide (R04178, EC 1.3.3.15). Catalysed by protoporphyrinogen/coproporphyrinogen III oxidase: hemG.
  Protoporphyrin <=> Magnesium protoporphyrin. ATP + Protoporphyrin + Magnesium cation + H2O <=> ADP + Orthophosphate + Magnesium protoporphyrin + 2 H+ (R03877, EC 6.6.1.1). Catalysed by magnesium chelatase subunit D: AB8735_10075.
  Heme <=> Heme O. Heme + H2O + trans,trans-Farnesyl diphosphate <=> Heme O + Diphosphate (R07411, EC 2.5.1.141). Catalysed by heme o synthase: AB8735_00990, AB8735_10380.
  Heme O <=> Heme A. Heme O + H2O + 2 Acceptor <=> Heme A + 2 Reduced acceptor (R07412, EC 1.17.99.9). Catalysed by heme a synthase: AB8735_10370.
  Heme <=> Biliverdin. Heme + 6 Reduced ferredoxin + 3 Oxygen + 6 H+ <=> Biliverdin + Fe2+ + CO + 6 Oxidized ferredoxin + 3 H2O (R11579, EC 1.14.15.20). Catalysed by heme oxygenase (biliverdin-producing, ferredoxin): AB8735_11965.
  3-Phospho-D-glycerate <=> 3-Phospho-D-glyceroyl phosphate. ATP + 3-Phospho-D-glycerate <=> ADP + 3-Phospho-D-glyceroyl phosphate (R01512, EC 2.7.2.3). Catalysed by phosphoglycerate kinase: pgk (AB8735_10430).
  3-Phospho-D-glycerate <=> 3-Phosphonooxypyruvate. 3-Phospho-D-glycerate + NAD+ <=> 3-Phosphonooxypyruvate + NADH + H+ (R01513, EC 1.1.1.95). Catalysed by D-3-phosphoglycerate dehydrogenase / 2-oxoglutarate reductase: serA (AB8735_26435).
  L-Serine <=> Pyruvate. L-Serine <=> Pyruvate + Ammonia (R00220, EC 4.3.1.17, 4.3.1.19). Catalysed by L-serine dehydratase: AB8735_26200; threonine dehydratase: ilvA (AB8735_23445), AB8735_30260.
  L-Serine <=> O-Phospho-L-serine. O-Phospho-L-serine + H2O <=> L-Serine + Orthophosphate (R00582, EC 3.1.3.3). Catalysed by phosphoserine phosphatase: serB (AB8735_09870), AB8735_37325.
  O-Phospho-L-serine <=> 3-Phosphonooxypyruvate. O-Phospho-L-serine + 2-Oxoglutarate <=> 3-Phosphonooxypyruvate + L-Glutamate (R04173, EC 2.6.1.52). Catalysed by phosphoserine aminotransferase: serC (AB8735_22375).
  L-Serine <=> L-Cysteine. L-Serine + Hydrogen sulfide <=> L-Cysteine + H2O (R00891, EC 4.2.1.22). Catalysed by cystathionine beta-synthase: AB8735_16235.
  L-Serine <=> L-Cystathionine. L-Serine + L-Homocysteine <=> L-Cystathionine + H2O (R01290, EC 4.2.1.22). Catalysed by cystathionine beta-synthase: AB8735_16235.
  L-Cystathionine <=> L-Cysteine. L-Cystathionine + H2O <=> L-Cysteine + Ammonia + 2-Oxobutanoate (R01001, EC 4.4.1.1). Catalysed by cystathionine gamma-lyase: AB8735_03870.
  L-Cystathionine <=> L-Homocysteine. L-Cystathionine + H2O <=> L-Homocysteine + Ammonia + Pyruvate (R01286, EC 4.4.1.13). Catalysed by cysteine-S-conjugate beta-lyase: AB8735_05835.
  L-Homocysteine <=> L-Methionine. 5-Methyltetrahydrofolate + L-Homocysteine <=> Tetrahydrofolate + L-Methionine (R00946, EC 2.1.1.13). Catalysed by 5-methyltetrahydrofolate--homocysteine methyltransferase: metH (AB8735_09095).
  2-(2'-Methylthio)ethylmalic acid <=> 3-(2'-Methylthio)ethylmalic acid (R08620, EC 4.2.1.170). Catalysed by 3-isopropylmalate/(R)-2-methylmalate dehydratase large subunit: leuC.
  2-Oxo-5-methylthiopentanoic acid <=> Homomethionine. 2-Oxo-5-methylthiopentanoic acid + L-Amino acid <=> Homomethionine + 2-Oxo acid (R08622, EC 2.6.1.-). Catalysed by branched-chain amino acid aminotransferase: AB8735_08415, AB8735_26590.
  L-Homocysteine <=> L-Methionine. 5-Methyltetrahydropteroyltri-L-glutamate + L-Homocysteine <=> Tetrahydropteroyltri-L-glutamate + L-Methionine (R04405, EC 2.1.1.14). Catalysed by 5-methyltetrahydropteroyltriglutamate--homocysteine methyltransferase: metE (AB8735_30905).
  L-Homocysteine <=> L-Methionine. S-Methyl-L-methionine + L-Homocysteine <=> 2 L-Methionine (R11063, EC 2.1.1.10). Catalysed by homocysteine S-methyltransferase: mmuM (AB8735_28335).
  D-Glycerate <=> 2-Phospho-D-glycerate. D-Glycerate + ATP <=> 2-Phospho-D-glycerate + ADP (R08572, EC 2.7.1.165). Catalysed by glycerate 2-kinase: AB8735_29715.
  2-Phospho-D-glycerate <=> Phosphoenolpyruvate. 2-Phospho-D-glycerate <=> Phosphoenolpyruvate + H2O (R00658, EC 4.2.1.11). Catalysed by enolase 1/2/3: eno (AB8735_16360), eno (AB8735_34095).
  2-Phospho-D-glycerate <=> 3-Phospho-D-glycerate (R01518, EC 5.4.2.11). Catalysed by 2,3-bisphosphoglycerate-dependent phosphoglycerate mutase: AB8735_21645.
  Ammonia <=> Carbamoyl phosphate. ATP + Ammonia + HCO3- <=> ADP + Carbamoyl phosphate + H2O (R00150, EC 2.7.2.2). Catalysed by carbamate kinase: AB8735_01100.
  Ammonia <=> L-Glutamine. L-Glutamine + H2O <=> L-Glutamate + Ammonia (R00256, EC 3.5.1.2, 6.3.5.5). Catalysed by glutaminase: glsA (AB8735_03775), AB8735_24920; carbamoyl-phosphate synthase large subunit: carB; carbamoyl-phosphate synthase small subunit: carA; phosphoribosylformylglycinamidine synthase subunit PurQ / glutaminase: purQ (AB8735_18640).
  L-Proline <=> (S)-1-Pyrroline-5-carboxylate. L-Proline + NAD+ <=> (S)-1-Pyrroline-5-carboxylate + NADH + H+ (R01248, EC 1.5.1.2). Catalysed by pyrroline-5-carboxylate reductase: proC (AB8735_18350).
  L-Proline <=> (S)-1-Pyrroline-5-carboxylate. L-Proline + NADP+ <=> (S)-1-Pyrroline-5-carboxylate + NADPH + H+ (R01251, EC 1.5.1.2). Catalysed by pyrroline-5-carboxylate reductase: proC.
  L-Proline <=> (S)-1-Pyrroline-5-carboxylate. L-Proline + Quinone <=> (S)-1-Pyrroline-5-carboxylate + Hydroquinone (R01253, EC 1.5.5.2). Catalysed by proline dehydrogenase: AB8735_26530.
  ATP + Glycerol <=> ADP + sn-Glycerol 3-phosphate (R00847, EC 2.7.1.30). Catalysed by glycerol kinase: glpK (AB8735_09110).
  Links sn-Glycerol 3-phosphate and Glycerol. sn-Glycerol 3-phosphate + H2O <=> Glycerol + Orthophosphate (R00841, EC 3.1.3.21). Catalysed by glycerol-1-phosphatase: AB8735_09750.
  Links D-Glyceraldehyde and D-Glycerate. D-Glyceraldehyde + NAD+ + H2O <=> D-Glycerate + NADH + H+ (R01752, EC 1.2.1.3). Catalysed by aldehyde dehydrogenase (NAD+): AB8735_20930, AB8735_23180.
  CDP-diacylglycerol <=> Phosphatidylserine. CDP-diacylglycerol + L-Serine <=> CMP + Phosphatidylserine (R01800, EC 2.7.8.8). Catalysed by CDP-diacylglycerol---serine O-phosphatidyltransferase: pssA (AB8735_29720).
  Phosphatidylserine <=> Phosphatidylethanolamine. Phosphatidylserine <=> Phosphatidylethanolamine + CO2 (R02055, EC 4.1.1.65). Catalysed by phosphatidylserine decarboxylase: AB8735_28015, AB8735_28020, AB8735_29725.

Name of this pathway: Biosynthesis of secondary metabolites - Streptomyces luteireticuli
KEGG pathway slua01110
